Exchange/demand reaction in Staphylococcus epidermidis NIH05001
Subsystem of AGORA2 Staphylococcus epidermidis NIH05001, a genome-scale metabolic model of Staphylococcus epidermidis NIH05001, version 2.01. It holds 192 reactions and 126 genes.

1. Demand for ATP, Cytosolic
   ATP + H2O => ADP + H+ + phosphate  (cytosol)

2. DNA replication
   => DNA replication  (cytosol)
   Genes: (WP_002469440.1 or HMPREF9973_RS09365) and HMPREF9973_RS07915 and (HMPREF9973_RS12075 or EQW00_RS06785) and HMPREF9973_RS01405 and HMPREF9973_RS12080 and HMPREF9973_RS09345 and HMPREF9973_RS07830 and (WP_002487931.1 or dnaG or HMPREF9973_RS09595) and unknown gene and HMPREF9973_RS12155 and HMPREF9973_RS02900 and HMPREF9973_RS09475 and (WP_002486402.1 or HMPREF9973_RS08470 or ssb or EQW00_RS04230 or WP_002468900.1 or HMPREF9973_RS11770 or WP_002504194.1 or HMPREF9973_RS09840 or HMPREF9973_RS02065) and HMPREF9973_RS11030 and HMPREF9973_RS12280 and (HMPREF9973_RS09360 or gyrB) and HMPREF9973_RS11320 and unknown gene and HMPREF9973_RS11035 and (HMPREF9973_RS09340 or WP_002468943.1) and HMPREF9973_RS11395 and HMPREF9973_RS11215 and HMPREF9973_RS12285

3. Protein biosynthesis
   => Protein biosynthesis  (cytosol)
   Genes: HMPREF9973_RS07095 and HMPREF9973_RS06970 and HMPREF9973_RS01720 and HMPREF9973_RS07745 and HMPREF9973_RS07060 and HMPREF9973_RS09375 and unknown gene and HMPREF9973_RS09335 and HMPREF9973_RS06930 and HMPREF9973_RS06105 and HMPREF9973_RS06960 and HMPREF9973_RS06990 and HMPREF9973_RS07070 and (HMPREF9973_RS09120 or HMPREF9973_RS07000) and HMPREF9973_RS06975 and HMPREF9973_RS11505 and HMPREF9973_RS06385 and HMPREF9973_RS09530 and HMPREF9973_RS06955 and HMPREF9973_RS08355 and HMPREF9973_RS07005 and HMPREF9973_RS06965 and HMPREF9973_RS01670 and HMPREF9973_RS06980 and HMPREF9973_RS06950 and HMPREF9973_RS07940 and HMPREF9973_RS12310 and HMPREF9973_RS07050 and HMPREF9973_RS09410 and HMPREF9973_RS08010 and HMPREF9973_RS07015 and HMPREF9973_RS00700 and HMPREF9973_RS06985 and unknown genes and HMPREF9973_RS07030 and HMPREF9973_RS11425 and HMPREF9973_RS06380 and HMPREF9973_RS06945 and HMPREF9973_RS11340 and HMPREF9973_RS06095 and HMPREF9973_RS07020 and HMPREF9973_RS11905 and HMPREF9973_RS06935 and HMPREF9973_RS01530 and HMPREF9973_RS07055 and HMPREF9973_RS08180 and HMPREF9973_RS01570 and HMPREF9973_RS06940 and HMPREF9973_RS07935 and HMPREF9973_RS10760 and HMPREF9973_RS07100 and HMPREF9973_RS01755 and (HMPREF9973_RS12445 or HMPREF9973_RS09115 or HMPREF9973_RS01695) and HMPREF9973_RS07010 and HMPREF9973_RS06400 and HMPREF9973_RS08060 and HMPREF9973_RS01435 and HMPREF9973_RS01725 and HMPREF9973_RS07025 and HMPREF9973_RS10815 and HMPREF9973_RS01750 and HMPREF9973_RS12305 and HMPREF9973_RS06995 and HMPREF9973_RS11120 and HMPREF9973_RS10765 and HMPREF9973_RS11270 and HMPREF9973_RS03080 and HMPREF9973_RS11355 and (HMPREF9973_RS11230 or fmt) and HMPREF9973_RS01715 and HMPREF9973_RS11775 and HMPREF9973_RS12300 and HMPREF9973_RS11765 and HMPREF9973_RS07920 and HMPREF9973_RS09480 and HMPREF9973_RS01660

4. RNA transcription
   => RNA transcription  (cytosol)
   Genes: HMPREF9973_RS09440 and HMPREF9973_RS03065 and HMPREF9973_RS01735 and HMPREF9973_RS01740 and unknown gene and HMPREF9973_RS11350 and HMPREF9973_RS09435 and (HMPREF9973_RS11315 or EQW00_RS11170) and HMPREF9973_RS09600 and (HMPREF9973_RS09330 or rnpA) and HMPREF9973_RS07065 and unknown gene and HMPREF9973_RS11475

Boundary reactions, cytosol, leaves the system: 4-Hydroxy-benzyl alcohol; 5-deoxyribose; 5-Methylthio-D-ribose; S-Adenosyl-4-methylthio-2-oxobutanoate; Sodium; Biotin; 5-Deoxyadenosine; teichuronic acid (GlcA + GalNac, 45 repeating unit); [ThiS protein].

Boundary reactions, cytosol, both ways: 4,5-dihydroxy-2,3-pentanedione; Produced biomass; Peptidoglycan polymer (n-1 subunits); Sulfur; Thiocarboxy-[ThiS protein].

Boundary reactions, extracellular space, both ways: 2-Oxobutanoate; 4-Amino-5-hydroxymethyl-2-methylpyrimidine; 5-Aminosalicylic Acid (Mesalamine); 7-Aminoclonazepam; chenodeoxycholate; Acetate; N-Acetyl-5-Aminosalicylic Acid; Acetaldehyde; N-acetyl-D-glucosamine; N-Acetylisoniazid; (R)-Acetoin; Adenine; Adenosine; Adenosylcobalamin; 2-Oxoglutarate; D-alanine; L-alanine; L-alanyl-L-aspartate; L-alanyl-L-glutamine; L-alanyl-L-glutamate; L-alanylglycine; L-alanyl-L-histidine; L-alanyl-L-leucine; L-alanyl-L-threonine; 7-Amino Nitrozepam; Arbutin; L-arginine; Arsenobetaine; arsenite; arsenate; L-aspartate; Biotin; benzoate; Benzamide; calcium(2+); Cadmium; L-cysteinylglycine; Chloramphenicol; Choline; Cholate; Choline sulfate; Citrate; Chloride; Carbon dioxide; Co2+; L-Carnitine; crotonobetaine; Cu2+; L-cysteine; Cytidine; Clonazepam; 2-deoxyadenosine; Deoxycytidine; Dextrin; Gemcitabine; 2,2-Difluorodeoxyuridine; glycochenodeoxycholate; Deoxyguanosine; Diacetyl; Deoxyinosine; 2-deoxy-D-ribose; Deoxyuridine; Ethanol; Fe2+; Fe3+; Ferrichrome; Folate; Formate; D-Fructose; L-Fucose 1-phosphate; Fumarate; D-Glucose 6-phosphate; galactitol; D-Glucosamine; gamma-butyrobetaine; glycolaldehyde; glycocholate; D-glucose; D-gluconate; L-glutamine; L-glutamate; Glycine; Glycyl-L-asparagine; Glycyl-L-aspartate; glycine betaine; Glycerol; Glycerol 3-phosphate; Gly-Cys; Glycyl-L-glutamine; Glycyl-L-glutamate; Glycylleucine; Glycyl-L-methionine; Glycylphenylalanine; Glycylproline; Glycyl-L-tyrosine; proton; Water; Hg2+; L-histidine; Hypoxanthine; L-isoleucine; Inosine; Isoniazid; potassium; D-lactate; L-lactate; Lactose; L-leucine; L-lysine; L-malate; Maltose; D-Mannose; D-Mannose 6-phosphate; methanol; D-Methionine; L-methionine; L-methionyl-L-alanine; L-methionine-R-sulfoxide; L-Methionine Sulfoxide; magnesium; Mn2+; D-Mannitol; Menaquinone 7; Menaquinone 8; Sodium; Nicotinate; Nicotinamide; Nitrosochloramphenicol; Ammonium; NMN; Nitrite; Nitrate; Nitrazepam, Benzalin, Neozepam; O2; Ornithine; oxalate(2-); Lead; L-phenylalanine; Protoheme; hydrogenphosphate; Pimelate; (R)-Pantothenate; Diphosphate; L-proline; Putrescine; Pyridoxal; R406; R788 (Fostamatinib); D-ribose; Riboflavin.

Boundary reactions, extracellular space, both ways: Salicin; D-glucitol; D-serine; L-serine; Siroheme; sulfate; Spermidine; Succinate; Sucrose; Taurine; taurocholate; taurochenodeoxycholate; Thiamin; L-threonine; Thymidine; Trehalose; L-tryptophan; L-tyrosine; uracil; Urea; Uridine; L-valine; Xanthine; Zinc.

Genes: WP_002469440.1, HMPREF9973_RS09365, HMPREF9973_RS07915, HMPREF9973_RS12075, EQW00_RS06785, HMPREF9973_RS01405, HMPREF9973_RS12080, HMPREF9973_RS09345, HMPREF9973_RS07830, WP_002487931.1, dnaG, HMPREF9973_RS09595, HMPREF9973_RS12155, HMPREF9973_RS02900, HMPREF9973_RS09475, WP_002486402.1, HMPREF9973_RS08470, ssb, EQW00_RS04230, WP_002468900.1, HMPREF9973_RS11770, WP_002504194.1, HMPREF9973_RS09840, HMPREF9973_RS02065, HMPREF9973_RS11030, HMPREF9973_RS12280, HMPREF9973_RS09360, gyrB, HMPREF9973_RS11320, HMPREF9973_RS11035, HMPREF9973_RS09340, WP_002468943.1, HMPREF9973_RS11395, HMPREF9973_RS11215, HMPREF9973_RS12285, HMPREF9973_RS07095, HMPREF9973_RS06970, HMPREF9973_RS01720, HMPREF9973_RS07745, HMPREF9973_RS07060, HMPREF9973_RS09375, HMPREF9973_RS09335, HMPREF9973_RS06930, HMPREF9973_RS06105, HMPREF9973_RS06960, HMPREF9973_RS06990, HMPREF9973_RS07070, HMPREF9973_RS09120, HMPREF9973_RS07000, HMPREF9973_RS06975, HMPREF9973_RS11505, HMPREF9973_RS06385, HMPREF9973_RS09530, HMPREF9973_RS06955, HMPREF9973_RS08355, HMPREF9973_RS07005, HMPREF9973_RS06965, HMPREF9973_RS01670, HMPREF9973_RS06980, HMPREF9973_RS06950, HMPREF9973_RS07940, HMPREF9973_RS12310, HMPREF9973_RS07050, HMPREF9973_RS09410, HMPREF9973_RS08010, HMPREF9973_RS07015, HMPREF9973_RS00700, HMPREF9973_RS06985, HMPREF9973_RS07030, HMPREF9973_RS11425, HMPREF9973_RS06380, HMPREF9973_RS06945, HMPREF9973_RS11340, HMPREF9973_RS06095, HMPREF9973_RS07020, HMPREF9973_RS11905, HMPREF9973_RS06935, HMPREF9973_RS01530, HMPREF9973_RS07055, HMPREF9973_RS08180, HMPREF9973_RS01570, HMPREF9973_RS06940, HMPREF9973_RS07935, HMPREF9973_RS10760, HMPREF9973_RS07100, HMPREF9973_RS01755, HMPREF9973_RS12445, HMPREF9973_RS09115, HMPREF9973_RS01695, HMPREF9973_RS07010, HMPREF9973_RS06400, HMPREF9973_RS08060, HMPREF9973_RS01435, HMPREF9973_RS01725, HMPREF9973_RS07025, HMPREF9973_RS10815, HMPREF9973_RS01750, HMPREF9973_RS12305, HMPREF9973_RS06995, HMPREF9973_RS11120, HMPREF9973_RS10765, HMPREF9973_RS11270, HMPREF9973_RS03080, HMPREF9973_RS11355, HMPREF9973_RS11230, fmt, HMPREF9973_RS01715, HMPREF9973_RS11775, HMPREF9973_RS12300, HMPREF9973_RS11765, HMPREF9973_RS07920, HMPREF9973_RS09480, HMPREF9973_RS01660, HMPREF9973_RS09440, HMPREF9973_RS03065, HMPREF9973_RS01735, HMPREF9973_RS01740, HMPREF9973_RS11350, HMPREF9973_RS09435, HMPREF9973_RS11315, EQW00_RS11170, HMPREF9973_RS09600, HMPREF9973_RS09330, rnpA, HMPREF9973_RS07065, HMPREF9973_RS11475